Path2Models BMID000000142432: C5-Branched dibasic acid metabolism
Organism: Mycobacterium intracellulare (strain ATCC 13950 / DSM 43223 / JCM 6384 / NCTC 13025 / 3600)
5 reactions and 12 genes.
The model assigns no subsystems; reactions are grouped by the KEGG pathway of their KEGG reaction, so a group may be only a fragment of its pathway. Arrows are two-way because the pipeline did not curate directions.

reaction | equation | compartment | EC | gene rule | PMID
MNXR15483_i: R03898 | H2O + citraconate(2-) <-> D-erythro-3-methylmalate(2-) | intracellular | 4.2.1.35 | leuD [OCU_36610] or leuC [OCU_36620] | -
MNXR14719_i: (2R,3S)-3-methylmalate:NAD+ oxidoreductase | NADH(2-) + CO(2) + 2-oxobutanoate <-> D-erythro-3-methylmalate(2-) + NAD(+) | intracellular | 1.1.1.85, 1.1.1.n5 | OCU_RS42800 [OCU_36690] | -
MNXR7636_i: (R)-2-Methylmalate hydro-lyase | H2O + citraconate(2-) <-> D-citramalate(2-) | intracellular | 4.2.1.35 | leuD [OCU_36610] or leuC [OCU_36620] | -
MNXR392_i: pyruvate:pyruvate acetaldehydetransferase (decarboxylating) | H(+) + 2 pyruvate <-> CO(2) + 2-acetyllactate | intracellular | 2.2.1.6, 4.1.3.18 | OCU_RS27755 [OCU_05610] or OCU_RS38180 [OCU_27140] or OCU_RS42610 [OCU_36300] or ilvN [OCU_36740] or OCU_RS42830 [OCU_36750] or OCU_RS45835 [OCU_42910] or OCU_RS48480 [OCU_48430] | -
MNXR3139_i: Itaconate:CoA ligase (ADP-forming) | CoA + itaconate(2-) + ATP <-> itaconyl-CoA(5-) + ADP + phosphate | intracellular | 6.2.1.5 | sucC [OCU_09450] or sucD [OCU_09460] | -

Genes: leuD, leuC, OCU_RS42800, OCU_RS27755, OCU_RS38180, OCU_RS42610, ilvN, OCU_RS42830, OCU_RS45835, OCU_RS48480, sucC, sucD